nicotine biosynthesis in an organism or community that the file does not name
Subsystem of B_producta (DriesClose/Validation-PaRMMoSaHN), a genome-scale metabolic model of an organism or community that the file does not name. It holds 5 reactions and 3 genes.

1. L-Aspartic acid:oxygen oxidoreductase (deaminating) (rxn00262_c0), EC 1.4.3.16
   H2O + O2 + L-Aspartate → H2O2 + NH3 + Oxaloacetate  (cytosol)
   Genes: OCPOBL_14035

2. L-aspartate:oxygen oxidoreductase (rxn00338_c0), EC 1.4.3.16
   O2 + L-Aspartate → H+ + H2O2 + Iminoaspartate  (cytosol)
   Genes: OCPOBL_14035

3. glycerone phosphate:iminosuccinate alkyltransferase (cyclizing) (rxn02988_c0), EC 2.5.1.72
   Iminoaspartate + Glycerone-phosphate → 2 H2O + Phosphate + Quinolinate  (cytosol)
   Genes: OCPOBL_14040

4. Nicotinate-nucleotide:pyrophosphate phosphoribosyltransferase (carboxylating) (rxn02402_c0), EC 2.4.2.19
   H+ + PRPP + Quinolinate → PPi + CO2 + Nicotinate ribonucleotide  (cytosol)
   Genes: OCPOBL_14030

5. L-aspartate : fumarate oxidoreductase (deaminating) (rxn08168_c0), EC 1.4.3.16
   L-Aspartate + Fumarate → H+ + Succinate + Iminoaspartate  (cytosol)
   Genes: OCPOBL_14035